Path2Models BMID000000140489: Cysteine and methionine metabolism
Organism: Cyclobacterium marinum (strain ATCC 25205 / DSM 745)
37 reactions and 41 genes.
The model assigns no subsystems; reactions are grouped by the KEGG pathway of their KEGG reaction, so a group may be only a fragment of its pathway. Arrows are two-way because the pipeline did not curate directions.

reaction | equation | compartment | EC | gene rule | PMID
MNXR1363_i: L-serine hydro-lyase (adding homocysteine; L-cystathionine-forming) | H2O + L-cystathionine dizwitterion <-> homocysteine zwitterion + L-serine | intracellular | 4.2.1.22 | Cycma_2820 or MetaCyc_GHDK_2654_MONOMER | -
MNXR32404_i: O4-succinyl-L-homoserine:hydrogen sulfide S-(3-amino-3-carboxypropyl)transferase | O-succinyl-L-homoserinate(1-) + hydrogen sulfide <-> homocysteine zwitterion + succinate(2-) | intracellular | 2.5.1.-, 2.5.1.48, 4.2.99.9 | Cycma_4910 or Cycma_0792 | -
MNXR3495_i: 5-Methyltetrahydrofolate:L-homocysteine S-methyltransferase | L-methionine zwitterion + (6S)-5,6,7,8-tetrahydrofolate <-> homocysteine zwitterion + 5-methyltetrahydrofolate(2-) | intracellular | 2.1.1.13, 2.1.1.14 | Cycma_3064 or Cycma_3065 or Cycma_0623 or Cycma_2165 or MetaCyc_GHDK_629_MONOMER or MetaCyc_GHDK_3105_MONOMER | -
MNXR1361_i: L-cystathionine L-homocysteine-lyase (deaminating; pyruvate-forming) | H2O + L-cystathionine dizwitterion <-> homocysteine zwitterion + NH4(+) + pyruvate | intracellular | 4.4.1.8 | Cycma_0964 | -
MNXR7613_i: 5-Methyltetrahydropteroyltri-L-glutamate:L-homocysteine S-methyltransferase | homocysteine zwitterion + 5-methyltetrahydropteroyltri-L-glutamate(4-) <-> tetrahydropteroyltri-L-glutamate(4-) + L-methionine zwitterion | intracellular | 2.1.1.14 | Cycma_0623 or Cycma_2165 or Cycma_3064 or Cycma_3065 or MetaCyc_GHDK_629_MONOMER or MetaCyc_GHDK_2183_MONOMER or MetaCyc_GHDK_3105_MONOMER | -
MNXR3487_i: ATP:L-methionine S-adenosyltransferase | H2O + ATP + L-methionine zwitterion <-> diphosphate(3-) + S-adenosyl-L-methionine + phosphate | intracellular | 2.5.1.6 | Cycma_1513 or MetaCyc_GHDK_1522_MONOMER | -
MNXR59724_i: S-Adenosyl-L-methionine:DNA (cytosine-5-)-methyltransferase | H(+) + a DNA 5-methylcytosine + S-adenosyl-L-homocysteine <-> DNA-Cytosines + S-adenosyl-L-methionine | intracellular | 2.1.1.37 | Cycma_0267 or Cycma_2127 or MetaCyc_GHDK_2145_MONOMER | -
MNXR2929_i: S-Adenosyl-L-methionine:L-homocysteine S-methyltransferase | H(+) + S-adenosyl-L-homocysteine + L-methionine zwitterion <-> homocysteine zwitterion + S-adenosyl-L-methionine | intracellular | 2.1.1.-, 2.1.1.10 | Cycma_0623 or Cycma_2165 or Cycma_3064 or Cycma_3065 or MetaCyc_GHDK_3104_MONOMER | -
MNXR578_i: S-Adenosyl-L-homocysteine hydrolase | S-adenosyl-L-homocysteine + H2O <-> homocysteine zwitterion + adenosine | intracellular | 3.3.1.1 | Cycma_3487 or MetaCyc_GHDK_3530_MONOMER | -
MNXR14935_i: O-acetyl-L-homoserine acetate-lyase (L-homocysteine forming) | H(+) + thioredoxin + trioxidosulfanidosulfate(1-) + O-acetyl-L-homoserine zwitterion <-> homocysteine zwitterion + thioredoxin disulfide + acetate + HSO(3)(-) | intracellular | 2.5.1.49 | Cycma_0792 or Cycma_4797 | -
MNXR30965_i: O3-acetyl-L-serine:hydrogen-sulfide 2-amino-2-carboxyethyltransferase | acetate + L-cysteine zwitterion <-> O-acetyl-L-serine zwitterion + hydrogen sulfide | intracellular | 2.5.1.47, 2.5.1.49, 2.5.1.65, 4.2.99.8 | Cycma_2205 or Cycma_2623 or MetaCyc_GHDK_2654_MONOMER or MetaCyc_GHDK_4844_MONOMER | -
MNXR4808_i: acetyl-CoA:L-serine O-acetyltransferase | CoA + O-acetyl-L-serine zwitterion <-> acetyl-CoA(4-) + L-serine | intracellular | 2.3.1.30 | Cycma_2622 or MetaCyc_GHDK_2653_MONOMER | -
MNXR3046_i: Acetyl-CoA:L-homoserine O-acetyltransferase | CoA + O-acetyl-L-homoserine zwitterion <-> acetyl-CoA(4-) + L-homoserine zwitterion | intracellular | 2.3.1.31 | Cycma_4798 or MetaCyc_GHDK_4845_MONOMER | -
MNXR3044_i: L-Homoserine:NAD+ oxidoreductase | H(+) + NADH(2-) + L-aspartate 4-semialdehyde <-> L-homoserine zwitterion + NAD(+) | intracellular | 1.1.1.3 | Cycma_0361 | -
MNXR3045_i: L-homoserine:NADP+ oxidoreductase | H(+) + L-aspartate 4-semialdehyde + NADPH <-> L-homoserine zwitterion + NADP(+) | intracellular | 1.1.1.3 | Cycma_0361 or MetaCyc_GHDK_366_MONOMER | -
MNXR832_i: L-Aspartate-4-semialdehyde:NADP+ oxidoreductase (phosphorylating) | H(+) + 4-phosphonato-L-aspartic acid(2-) + NADPH <-> L-aspartate 4-semialdehyde + NADP(+) + phosphate | intracellular | 1.2.1.11 | Cycma_1939 or MetaCyc_GHDK_1956_MONOMER | -
MNXR4815_i: L-Serine hydro-lyase | 2-aminoacrylic acid + H2O <-> L-serine | intracellular | 4.3.1.17 | Cycma_1865 | -
MNXR1354_i: O3-Acetyl-L-serine acetate-lyase (adding hydrogen sulfide) | H(+) + S-sulfo-L-cysteine + acetate <-> trioxidosulfanidosulfate(1-) + O-acetyl-L-serine zwitterion | intracellular | 2.5.1.47, 2.5.1.48 | Cycma_2623 or MetaCyc_GHDK_2654_MONOMER or MetaCyc_GHDK_4844_MONOMER | -
MNXR5885_i: 3-Mercaptopyruvate:cyanide sulfurtransferase | pyruvate + trioxidosulfanidosulfate(1-) <-> 3-mercaptopyruvate + HSO(3)(-) | intracellular | 2.8.1.2 | Cycma_3203 | -
MNXR1357_i: L-cysteine:2-oxoglutarate aminotransferase | 2-oxoglutarate + L-cysteine zwitterion <-> 3-mercaptopyruvate + glutamate(1-) | intracellular | 2.6.1.1 | Cycma_2159 | -
MNXR30967_i: L-Cysteine:2-oxoglutarate aminotransferase | 2-oxoglutarate + L-cysteine zwitterion <-> 3-mercaptopyruvate + L-glutamate | intracellular | 2.6.1.1, 2.6.1.3 | Cycma_2159 | -
MNXR31786_i: L-cysteate:2-oxoglutarate aminotransferase | 2-oxoglutarate + L-cysteate(1-) <-> 3-sulfonatopyruvate(2-) + L-glutamate | intracellular | 2.6.1.1 | Cycma_2159 | -
MNXR54915_i: 3-sulfino-L-alanine:2-oxoglutarate aminotransferase | 2-oxoglutarate + 3-sulfino-L-alanine <-> 3-sulfinyl-pyruvate + L-glutamate | intracellular | 2.6.1.-, 2.6.1.1 | Cycma_2159 | -
MNXR32753_i: L-Cysteine hydrogen-sulfide-lyase (deaminating; pyruvate-forming) | H2O + L-cysteine zwitterion <-> H(+) + NH4(+) + pyruvate + hydrogen sulfide | intracellular | 4.1.99.1, 4.4.1.1, 4.4.1.8 | Cycma_0964 | -
MNXR30666_i: O-acetyl-L-homoserine:hydrogen sulfide S-(3-amino-3-carboxypropyl)transferase | O-acetyl-L-homoserine zwitterion + hydrogen sulfide <-> homocysteine zwitterion + acetate | intracellular | 2.5.1.49, 4.2.99.10, 4.2.99.8 | Cycma_4797 or Cycma_0792 or MetaCyc_GHDK_629_MONOMER or MetaCyc_GHDK_3105_MONOMER or MetaCyc_GHDK_4844_MONOMER | -
MNXR3488_i: O-Acetyl-L-homoserine succinate-lyase (adding cysteine) | H(+) + acetate + L-cystathionine dizwitterion <-> L-cysteine zwitterion + O-acetyl-L-homoserine zwitterion | intracellular | 2.5.1.48, 2.5.1.49, 4.2.99.9 | Cycma_0792 | -
MNXR4843_i: O-Succinyl-L-homoserine succinate-lyase (adding cysteine) | H(+) + succinate(2-) + L-cystathionine dizwitterion <-> L-cysteine zwitterion + O-succinyl-L-homoserinate(1-) | intracellular | 2.5.1.48, 4.2.99.9 | Cycma_0792 | -
MNXR1358_i: L-cystathionine cysteine-lyase (deaminating; 2-oxobutanoate-forming) | H2O + L-cystathionine dizwitterion <-> NH4(+) + 2-oxobutanoate + L-cysteine zwitterion | intracellular | 4.4.1.1 | MetaCyc_GHDK_2654_MONOMER | -
MNXR4845_i: O-Succinyl-L-homoserine succinate-lyase (deaminating; 2-oxobutanoate-forming) | H(+) + H2O + O-succinyl-L-homoserinate(1-) <-> 2 H(+) + NH4(+) + 2-oxobutanoate + succinate(2-) | intracellular | 2.5.1.48, 4.2.99.9 | Cycma_0792 | -
MNXR1351_i: L-Cystine L-Cysteine-lyase (deaminating) | H2O + L-cystine zwitterion <-> NH4(+) + pyruvate + 3-disulfanyl-L-alanine zwitterion | intracellular | 4.4.1.1, 4.4.1.8 | Cycma_0964 | -
MNXR33930_i: D-cysteine sulfide-lyase (deaminating; pyruvate-forming) | H2O + D-cysteine zwitterion <-> H(+) + NH4(+) + pyruvate + hydrogen sulfide | intracellular | 4.4.1.15 | MetaCyc_GHDK_1697_MONOMER | -
MNXR949_i: Trimethylaminoacetate:L-homosysteine S-methyltransferase | homocysteine zwitterion + betaine <-> N,N-dimethylglycine zwitterion + L-methionine zwitterion | intracellular | 2.1.1.5 | Cycma_0623 or Cycma_2165 or Cycma_3064 or Cycma_3065 | -
MNXR4623_i: S-(5-deoxy-D-ribos-5-yl)-L-homocysteine homocysteine-lyase [(4S)-4,5-dihydroxypentan-2,3-dione-forming] | homocysteine zwitterion + (S)-4,5-dihydroxypentane-2,3-dione <-> S-(5-deoxy-D-ribos-5-yl)-L-homocysteine zwitterion | intracellular | 4.4.1.21 | - | -
MNXR579_i: S-Adenosyl-L-homocysteine homocysteinylribohydrolase | adenine + S-(5-deoxy-D-ribos-5-yl)-L-homocysteine zwitterion <-> S-adenosyl-L-homocysteine + H2O | intracellular | 3.2.2.9 | - | -
MNXR861_i: ATP:L-aspartate 4-phosphotransferase | ATP + L-aspartate(1-) <-> 4-phosphonato-L-aspartic acid(2-) + ADP | intracellular | 2.7.2.4 | Cycma_0361 or Cycma_1127 or Cycma_1827 or MetaCyc_GHDK_366_MONOMER or MetaCyc_GHDK_1135_MONOMER or MetaCyc_GHDK_1838_MONOMER | -
MNXR55736_i: ATP:S5-methyl-5-thio-D-ribose 1-phosphotransferase | H(+) + S-methyl-5-thio-alpha-D-ribose 1-phosphate(2-) + ADP <-> ATP + 5-S-methyl-5-thio-alpha-D-ribofuranose | intracellular | 2.7.1.100 | Cycma_3877 | -
MNXR3650_i: 5-Methylthio-5-deoxy-D-ribose-1-phosphate ketol-isomerase | S-methyl-5-thio-alpha-D-ribose 1-phosphate(2-) <-> S-methyl-5-thio-D-ribulose 1-phosphate(2-) | intracellular | 5.3.1.23 | - | -

Genes: Cycma_2820, MetaCyc_GHDK_2654_MONOMER, Cycma_0361, Cycma_1127, Cycma_1827, MetaCyc_GHDK_366_MONOMER, MetaCyc_GHDK_1135_MONOMER, MetaCyc_GHDK_1838_MONOMER, Cycma_1939, MetaCyc_GHDK_1956_MONOMER, Cycma_4910, Cycma_0792, Cycma_3877, Cycma_3064, Cycma_3065, Cycma_0623, Cycma_2165, MetaCyc_GHDK_629_MONOMER, MetaCyc_GHDK_3105_MONOMER, Cycma_0964, MetaCyc_GHDK_2183_MONOMER, Cycma_1513, MetaCyc_GHDK_1522_MONOMER, Cycma_3487, MetaCyc_GHDK_3530_MONOMER, Cycma_0267, Cycma_2127, MetaCyc_GHDK_2145_MONOMER, Cycma_2205, Cycma_2623, MetaCyc_GHDK_4844_MONOMER, Cycma_2622, MetaCyc_GHDK_2653_MONOMER, Cycma_1865, Cycma_2159, Cycma_3203, Cycma_4798, MetaCyc_GHDK_4845_MONOMER, Cycma_4797, MetaCyc_GHDK_3104_MONOMER, MetaCyc_GHDK_1697_MONOMER